One subsystem of Lactobacillus crispatus strain VMC7 (Tjmoutinho/Lactobacillus), a genome-scale metabolic model of Lactobacillus crispatus: 6 reactions and 2 genes.
The model file names no subsystems; reactions are grouped by the subsystem or pathway that their identifiers have in BiGG, VMH, KEGG or MetaCyc, so a group may be only a fragment of its pathway.

- Acetyl-CoA + Hexanoyl-CoA <=> CoA + 3-Oxooctanoyl-CoA in the cytosol. Hexanoyl-CoA:acetyl-CoA C-acyltransferase (EC 2.3.1.16), encoded by 47770__SBML_DOT SBML_DOT__peg_._335.
- Acetyl-CoA + Octanoyl-CoA <=> CoA + 3-Oxodecanoyl-CoA in the cytosol. Octanoyl-CoA:acetyl-CoA C-acyltransferase (EC 2.3.1.16), encoded by 47770__SBML_DOT SBML_DOT__peg_._335.
- Acetyl-CoA + Myristoyl-CoA <=> CoA + 3-Oxopalmitoyl-CoA in the cytosol. myristoyl-CoA:acetylCoA C-myristoyltransferase (EC 2.3.1.155, 2.3.1.16), encoded by 47770__SBML_DOT SBML_DOT__peg_._335.
- Acetyl-CoA + Decanoyl-CoA <=> CoA + 3-Oxododecanoyl-CoA in the cytosol. Decanoyl-CoA:acetyl-CoA C-acyltransferase (EC 2.3.1.16), encoded by 47770__SBML_DOT SBML_DOT__peg_._335.
- Acetyl-CoA + Butyryl-CoA <=> CoA + 3-Oxohexanoyl-CoA in the cytosol. butanoyl-CoA:acetyl-CoA C-butanoyltransferase (EC 2.3.1.16, 2.3.1.9), encoded by 47770__SBML_DOT SBML_DOT__peg_._335 or 47770__SBML_DOT SBML_DOT__peg_._335.
- Acetyl-CoA + Lauroyl-CoA <=> CoA + 3-Oxotetradecanoyl-CoA in the cytosol. Lauroyl-CoA:acetyl-CoA C-acyltransferase (EC 2.3.1.16), encoded by 47770__SBML_DOT SBML_DOT__peg_._335.

Genes: 47770__SBML_DOT, SBML_DOT__peg_._335

Subsystem: Fatty acid elongation